Xenobiotics metabolism in Escherichia coli 2780750
Subsystem of AGORA2 Escherichia coli 2780750, a genome-scale metabolic model of Escherichia coli 2780750, version 2.01. It holds 36 reactions and 41 genes.

1. 2-Aryl-2-methylmalonate carboxy-lyase
   2-Aryl-2-methylmalonate + H+ <-> 2-Arylpropionate + CO2  (cytosol)
   Genes: EC2780750_RS13070 or WP_001494346.1

2. alcophosphamide:NAD+ oxidoreductase
   Aldophosphamide + H+ + NADH <-> Alcophosphamide + NAD+  (cytosol)
   Genes: EC2780750_RS02160 or WP_032244667.1 or EC2780750_RS10500 or EC2780750_RS07755 or EC2780750_RS19780 or EC2780750_RS23740 or WP_000737352.1

3. 2-carboxybenzaldehyde dehydrogenase
   H2O + NAD+ + o-Formylbenzoic acid <-> 2 H+ + NADH + Phthalate  (cytosol)
   Genes: WP_001289176.1 or WP_001402597.1 or EC2780750_RS18880

4. Cyclohexylamine:oxygen oxidoreductase (deaminating)
   Cyclohexylamine + H2O + O2 -> Cyclohexanone + Hydrogen peroxide + Ammonium  (cytosol)
   Genes: EC2780750_RS14095 or WP_001693022.1

5. (1-Hydroxycyclohexan-1-yl)acetyl-CoA cyclohexanone-lyase
   (1-Hydroxycyclohexan-1-yl)acetyl-CoA <-> Acetyl-CoA + Cyclohexanone + H+  (cytosol)
   Genes: WP_001013499.1 or EC2780750_RS02495

6. cyclic-imide amidohydrolase (decyclicizing)
   H2O + 2,5-Pyrroledione <-> H+ + Maleamate  (cytosol)
   Genes: WP_001399319.1

7. cis-3-Chloro-2-propene-1-ol:NAD+ oxidoreductase
   cis-3-Chloro-2-propene-1-ol + NAD+ <-> cis-3-Chloroallyl aldehyde + H+ + NADH  (cytosol)
   Genes: EC2780750_RS10500 or EC2780750_RS02160 or WP_032244667.1 or EC2780750_RS23740 or WP_000737352.1 or EC2780750_RS07755 or EC2780750_RS19780

8. Cephalosporin-C acetylhdrolase
   Cephalosporin C + H2O <-> Acetate + Deacetylcephalosporin C + H+  (cytosol)
   Genes: WP_001296987.1

9. Malonyl-CoA:3,4-dichloroaniline N-malonyltransferase
   3,4-Dichloroaniline + Malonyl-CoA <-> N-(3,4-Dichlorophenyl)-malonamate + CoA  (cytosol)
   Genes: EC2780750_RS10425 or WP_001724738.1

10. Dichloromethane chloride-lyase (chloride-hydrolysing)
   Dichloromethane + H2O <-> 2 Hydrochloric Acid + formaldehyde  (cytosol)
   Genes: EC2780750_RS20885 or EC2780750_RS16695 or WP_000281680.1

11. formaldehyde:NAD+ oxidoreductase (mycothiol-formylating)
   formaldehyde + Mycothiol + NAD+ <-> H+ + NADH + S-Formylmycothiol  (cytosol)
   Genes: EC2780750_RS18880 or WP_001402597.1 or WP_001289176.1

12. 5,6-dihydro-5-fluorouracil amidohydrolase
   5,6-Dihydro-5-fluorouracil + H2O <-> alpha-Fluoro-beta-ureidopropionic acid + H+  (cytosol)
   Genes: EC2780750_RS22870 or EC2780750_RS24895

13. 5-deoxy-5-fluorocytidine aminohydrolase
   5-Deoxy-5-fluorocytidine + H2O + H+ <-> 5-Deoxy-5-fluorouridine + Ammonium  (cytosol)
   Genes: EC2780750_RS03335

14. N-Formimino-L-aspartate iminohydrolase
   H2O + N-Formimino-L-aspartate <-> N-Formyl-L-aspartate + Ammonium  (cytosol)
   Genes: EC2780750_RS03270

15. ATP:5-fluorodeoxyuridine 5-phosphotransferase
   5-Fluorodeoxyuridine + ATP <-> 5-Fluorodeoxyuridine monophosphate + ADP  (cytosol)
   Genes: WP_001173673.1

16. ATP:5-fluorouridine 5-phosphotransferase
   5-Fluorouridine + ATP <-> 5-Fluorouridine monophosphate + ADP  (cytosol)
   Genes: EC2780750_RS15120 or WP_000808376.1

17. 5-fluorouridine monophosphate:diphosphate phospho-alpha-D-ribosyl-transferase
   5-Fluorouracil + H+ + 5-Phospho-alpha-D-ribose 1-diphosphate <-> 5-Fluorouridine monophosphate + Diphosphate  (cytosol)
   Genes: WP_001469022.1 or EC2780750_RS12735

18. ATP:guanidinoethyyl-methyl-phosphate phosphotransferase
   ATP + Guanidinoethyl methyl phosphate <-> ADP + H+ + N-Phosphoguanidinoethyl methyl phosphate  (cytosol)
   Genes: EC2780750_RS13705

19. 4-Hydroxybenzoylformate carboxy-lyase
   4-Hydroxybenzoylformate + H+ <-> 4-Hydroxybenzaldehyde (iJN746) + CO2  (cytosol)
   Genes: EC2780750_RS09665

20. Trichloroethanol:NAD+ Oxidoreductase, EC 1.1.1.1
   Chloral Hydrate + H+ + NADH -> Trichloroethanol + H2O + NAD+  (cytosol)
   Genes: EC2780750_RS23740 or WP_000737352.1 or EC2780750_RS07755 or EC2780750_RS19780 or EC2780750_RS10500 or EC2780750_RS02160 or WP_032244667.1

21. 4-Hydroxymethylsalicylaldehyde: NAD+ Oxidoreductase
   2-Hydroxy-4-hydroxymethyl-benzaldehyde + H2O + NAD+ <-> 4-Hydroxymethylsalicylate + 2 H+ + NADH  (cytosol)
   Genes: WP_001402597.1 or EC2780750_RS18880 or WP_001289176.1

22. 1-Hydroxy-2-naphthaldehyde: NAD+ Oxidoreductase
   1-Hydroxy-2-naphthaldehyde + H2O + NAD+ <-> 1-Hydroxy-2-naphthoate + 2 H+ + NADH  (cytosol)
   Genes: WP_001402597.1 or EC2780750_RS18880 or WP_001289176.1

23. 2-hydroxy-6-oxocyclohexane-1-carbonyl-CoA hydrolase (decyclizing)
   6-Oxo-2-hydroxycyclohexane-1-carboxyl-CoA + H2O <-> 3-Hydroxypimelyl-CoA + H+  (cytosol)
   Genes: EC2780750_RS02510 or EC2780750_RS25330 or EC2780750_RS11950

24. 4-hydroxy-5-phenyltetrahydro-1,3-oxazin-2-one:NAD+ oxidoreductase
   4-Hydroxy-5-phenyltetrahydro-1,3-oxazin-2-one + NAD+ <-> 5-Phenyl-1,3-oxazinane-2,4-dione + H+ + NADH  (cytosol)
   Genes: EC2780750_RS23740 or WP_000737352.1 or EC2780750_RS19780 or EC2780750_RS07755 or EC2780750_RS10500 or EC2780750_RS02160 or WP_032244667.1

25. 3-Isopropylbut-3-enoyl-CoA thioesterase
   3-Isopropylbut-3-enoyl-CoA + H2O <-> 3-Isopropylbut-3-enoic acid + CoA + 2 H+  (cytosol)
   Genes: EC2780750_RS11950 or EC2780750_RS25330 or EC2780750_RS02510

26. 2-Ketocyclohexane-1-carboxyl-CoA Hydrolase
   2-Oxocyclohexane-1-carbonyl-CoA + H2O <-> 2 H+ + Pimeloyl-CoA  (cytosol)
   Genes: EC2780750_RS02510 or EC2780750_RS25330 or EC2780750_RS11950

27. ATP:5-methyldeoxycytidine-5-phosphate phosphotransferase
   ATP + Deoxy-5-methylcytidylate <-> 5-Methyldeoxycytidine diphosphate + ADP  (cytosol)
   Genes: WP_000224573.1

28. 3-Methylsalicylaldehyde: NAD+ Oxidoreductase
   H2O + 2-Hydroxy-3-methylbenzaldehyde + NAD+ <-> 3-Methylsalicylate + 2 H+ + NADH  (cytosol)
   Genes: WP_001289176.1 or WP_001402597.1 or EC2780750_RS18880

29. 1-Naphthaldehyde: NAD+ Oxidoreductase
   1-Naphthaldehyde + H2O + NAD+ <-> alpha-Naphthoic acid + 2 H+ + NADH  (cytosol)
   Genes: WP_001289176.1 or WP_001402597.1 or EC2780750_RS18880

30. 2-Naphthaldehyde: NAD+ Oxidoreductase
   2-Naphthaldehyde + H2O + NAD+ <-> beta-Naphthoic acid + 2 H+ + NADH  (cytosol)
   Genes: WP_001402597.1 or EC2780750_RS18880 or WP_001289176.1

31. Penicillin hydrolase
   H2O + Penicillin <-> H+ + Penicilloic acid  (cytosol)
   Genes: EC2780750_RS22870 or EC2780750_RS24895

32. Penicillin G Hydrolase
   H2O + Penicillin G -> Benzylpenicilloic acid + H+  (cytosol)
   Genes: EC2780750_RS22870 or EC2780750_RS24895

33. 2-phenyl-1,3-propanediol monocarbamate:NAD+ oxidoreductase
   2-Phenyl-1,3-propanediol monocarbamate + NAD+ <-> 3-Carbamoyl-2-phenylpropionaldehyde + H+ + NADH  (cytosol)
   Genes: WP_032244667.1 or EC2780750_RS02160 or EC2780750_RS10500 or EC2780750_RS19780 or EC2780750_RS07755 or EC2780750_RS23740 or WP_000737352.1

34. trans-3-Chloro-2-propene-1-ol:NAD+ oxidoreductase
   NAD+ + trans-3-Chloro-2-propene-1-ol <-> H+ + NADH + trans-3-Chloroallyl aldehyde  (cytosol)
   Genes: EC2780750_RS23740 or WP_000737352.1 or EC2780750_RS19780 or EC2780750_RS07755 or EC2780750_RS10500 or EC2780750_RS02160 or WP_032244667.1

35. 6-thioinosine 5-monophosphate:NAD+ oxidoreductase
   6-Thioinosine 5-monophosphate + H2O + NAD+ <-> 6-Thioxanthine 5-monophosphate + H+ + NADH  (cytosol)
   Genes: WP_001392489.1

36. ATP:viomycin O-phosphotransferase
   ATP + Viomycin <-> ADP + H+ + O-Phosphoviomycin  (cytosol)
   Genes: EC2780750_RS22230 or WP_000002907.1